L-isoleucine biosynthesis III in an organism or community that the file does not name
Subsystem of akk_GCF_026072915.1 (Zhangjyfree/fast-mic-manuscript), a genome-scale metabolic model of an organism or community that the file does not name. It holds 22 reactions and 6 genes.

1. methyloxaloacetate carboxy-lyase (2-oxobutanoate-forming), EC 4.1.1.112
   H+ + Methyloxaloacetate -> CO2 + 2-Oxobutyrate  (cytosol)
   Genes: NZ_AP025943_1_1727 or NZ_AP025943_1_1982

2. (S)-2-Aceto-2-hydroxybutanoate pyruvate-lyase (carboxylating), EC 2.2.1.6
   2-Hydroxyethyl-ThPP + 2-Oxobutyrate <-> TPP + 2-Aceto-2-hydroxybutanoate  (cytosol)
   Genes: NZ_AP025943_1_90

3. pyruvate:thiamin diphosphate acetaldehydetransferase (decarboxylating), EC 2.2.1.6
   H+ + Pyruvate + TPP -> CO2 + 2-Hydroxyethyl-ThPP  (cytosol)
   Genes: NZ_AP025943_1_90 and NZ_AP025943_1_908

4. 2-Acetolactate pyruvate-lyase (carboxylating), EC 2.2.1.6
   ALCTT + TPP <-> Pyruvate + 2-Hydroxyethyl-ThPP  (cytosol)
   Genes: NZ_AP025943_1_90

5. pyruvate:pyruvate acetaldehydetransferase (decarboxylating), EC 2.2.1.6
   H+ + 2 Pyruvate -> CO2 + ALCTT  (cytosol)
   Genes: NZ_AP025943_1_90

6. 2,3-Dihydroxy-3-methylbutanoate:NADP+ oxidoreductase (isomerizing), EC 1.1.1.86
   H+ + ALCTT + NADPH -> NADP + 2,3-Dihydroxy-isovalerate  (cytosol)
   Genes: NZ_AP025943_1_1604

7. 2,3-Dihydroxy-3-methylbutanoate hydro-lyase, EC 4.2.1.9
   2,3-Dihydroxy-isovalerate -> H2O + 3-Methyl-2-oxobutanoate  (cytosol)
   Genes: NZ_AP025943_1_1292

8. L-Valine:2-oxoglutarate aminotransferase, EC 2.6.1.42
   2-Oxoglutarate + L-Valine <-> L-Glutamate + 3-Methyl-2-oxobutanoate  (cytosol)

9. L-Leucine:2-oxoglutarate aminotransferase, EC 2.6.1.42
   2-Oxoglutarate + L-Leucine <-> L-Glutamate + 4MOP  (cytosol)

10. L-Isoleucine:2-oxoglutarate aminotransferase, EC 2.6.1.42
   2-Oxoglutarate + L-Isoleucine <-> L-Glutamate + 3MOP  (cytosol)

11. (R)-2,3-Dihydroxy-3-methylbutanoate:NADP+ oxidoreductase (isomerizing), EC 1.1.1.86
   NADP + 2,3-Dihydroxy-isovalerate <-> H+ + NADPH + 2-Oxo-3-hydroxyisovalerate  (cytosol)
   Genes: NZ_AP025943_1_1604

12. (S)-2-Acetolactate methylmutase, EC 1.1.1.86
   (2S)-2-hydroxy-2-methyl-3-oxobutanoate <-> 2-Oxo-3-hydroxyisovalerate  (cytosol)
   Genes: NZ_AP025943_1_1604

13. pyruvate:2-oxobutanoate acetaldehydetransferase (decarboxylating), EC 2.2.1.6
   H+ + Pyruvate + 2-Oxobutyrate -> CO2 + 2-Aceto-2-hydroxybutanoate  (cytosol)
   Genes: NZ_AP025943_1_90

14. (S)-2-Aceto-2-hydroxybutanoate:NADP+ oxidoreductase (isomerizing), EC 1.1.1.86
   2-Aceto-2-hydroxybutanoate <-> (R)-3-Hydroxy-3-methyl-2-oxopentanoate  (cytosol)
   Genes: NZ_AP025943_1_1604

15. (R)-2,3-Dihydroxy-3-methylpentanoate:NADP+ oxidoreductase (isomerizing), EC 1.1.1.86
   NADP + 2,3-Dihydroxy-3-methylvalerate <-> H+ + NADPH + (R)-3-Hydroxy-3-methyl-2-oxopentanoate  (cytosol)
   Genes: NZ_AP025943_1_1604

16. ketol-acid reductoisomerase (2-Acetolactate), EC 1.1.1.86
   H+ + NADPH + 2-Aceto-2-hydroxybutanoate <-> NADP + 2,3-Dihydroxy-3-methylvalerate  (cytosol)
   Genes: NZ_AP025943_1_1604

17. (R)-2,3-Dihydroxy-3-methylpentanoate hydro-lyase, EC 4.2.1.9
   2,3-Dihydroxy-3-methylvalerate -> H2O + 3MOP  (cytosol)
   Genes: NZ_AP025943_1_1292

18. dihydroxy-acid dehydratase (2,3-dihydroxy-3-methylpentanoate), EC 4.2.1.9
   2,3-Dihydroxy-3-methylvalerate -> H2O + (R)-2-Oxo-3-methylpentanoate  (cytosol)
   Genes: NZ_AP025943_1_1292

19. pyruvate:pyruvate acetaldehydetransferase (decarboxylating), EC 2.2.1.6
   H+ + 2 Pyruvate -> CO2 + (2S)-2-hydroxy-2-methyl-3-oxobutanoate  (cytosol)
   Genes: NZ_AP025943_1_90

20. (R)-2,3-Dihydroxy-3-methylbutanoate:NADP+ oxidoreductase (isomerizing), EC 1.1.1.86
   NADP + (2R)-2,3-dihydroxy-3-methylbutanoate <-> H+ + NADPH + (2S)-2-hydroxy-2-methyl-3-oxobutanoate  (cytosol)
   Genes: NZ_AP025943_1_1604

21. (S)-2-Acetolactate pyruvate-lyase (carboxylating), EC 2.2.1.6
   TPP + (2S)-2-hydroxy-2-methyl-3-oxobutanoate <-> Pyruvate + 2-Hydroxyethyl-ThPP  (cytosol)
   Genes: NZ_AP025943_1_90

22. (R)-2,3-Dihydroxy-3-methylbutanoate hydro-lyase, EC 4.2.1.9
   (2R)-2,3-dihydroxy-3-methylbutanoate -> H2O + 3-Methyl-2-oxobutanoate  (cytosol)
   Genes: NZ_AP025943_1_1292

Genes: NZ_AP025943_1_90, NZ_AP025943_1_908, NZ_AP025943_1_1727, NZ_AP025943_1_1982, NZ_AP025943_1_1292, NZ_AP025943_1_1604